One subsystem of B_wexlerae (DriesClose/Validation-PaRMMoSaHN), a genome-scale metabolic model of an organism or community that the file does not name: 11 reactions and 6 genes.

1. D-Fructose-1,6-bisphosphate 1-phosphohydrolase, EC 3.1.3.11
   H2O + D-fructose-1,6-bisphosphate -> Phosphate + D-fructose-6-phosphate  (cytosol)
   Genes: KMAKEL_03050
   KEGG R00762; MetaNetX MNXR106670

2. D-fructose-1,6-bisphosphate D-glyceraldehyde-3-phosphate-lyase (glycerone-phosphate-forming), EC 4.1.2.13, 4.1.2.7
   D-fructose-1,6-bisphosphate <-> Glycerone-phosphate + Glyceraldehyde3-phosphate  (cytosol)
   Genes: KMAKEL_03410
   KEGG R01068; MetaNetX MNXR99459

3. D-glyceraldehyde-3-phosphate aldose-ketose-isomerase, EC 5.3.1.1
   Glyceraldehyde3-phosphate <-> Glycerone-phosphate  (cytosol)
   Genes: KMAKEL_15715
   KEGG R01015; MetaNetX MNXR104918

4. Sedoheptulose 1,7-bisphosphate D-glyceraldehyde-3-phosphate-lyase, EC 4.1.2.13, 4.1.2.7
   Sedoheptulose 1,7-bisphosphate <-> Glycerone-phosphate + D-Erythrose4-phosphate  (cytosol)
   Genes: KMAKEL_03410
   KEGG R01829; MetaNetX MNXR99461

5. D-Fructose 1-phosphate D-glyceraldehyde-3-phosphate-lyase, EC 4.1.2.13, 4.1.2.7
   D-fructose-1-phosphate <-> Glycerone-phosphate + D-Glyceraldehyde  (cytosol)
   Genes: KMAKEL_03410
   KEGG R02568; MetaNetX MNXR99460

6. beta-D-fructose-1,6-bisphosphate D-glyceraldehyde-3-phosphate-lyase (glycerone-phosphate-forming), EC 4.1.2.13, 4.1.2.7
   1,6-di-O-phosphonato-beta-D-fructofuranose <-> Glycerone-phosphate + Glyceraldehyde3-phosphate  (cytosol)
   Genes: KMAKEL_03410

7. ATP:3-phospho-D-glycerate 1-phosphotransferase, EC 2.7.2.3
   ATP + 3-Phosphoglycerate <-> ADP + 1,3-Bisphospho-D-glycerate  (cytosol)
   Genes: KMAKEL_15710
   KEGG R01512; MetaNetX MNXR102538

8. D-Glyceraldehyde-3-phosphate:NADP+ oxidoreductase(phosphorylating), EC 1.2.1.13
   H+ + NADPH + 1,3-Bisphospho-D-glycerate -> Phosphate + NADP + Glyceraldehyde3-phosphate  (cytosol)
   Genes: KMAKEL_15705
   KEGG R01063; MetaNetX MNXR100041

9. D-Ribulose-5-phosphate 3-epimerase, EC 5.1.3.1
   D-Ribulose5-phosphate <-> D-Xylulose5-phosphate  (cytosol)
   Genes: KMAKEL_12820
   KEGG R01529; MetaNetX MNXR104083

10. beta-D-Fructose 1,6-bisphosphate 1-phosphohydrolase, EC 3.1.3.11
   H2O + 1,6-di-O-phosphonato-beta-D-fructofuranose -> Phosphate + 6-O-phosphonato-beta-D-fructofuranose  (cytosol)
   Genes: KMAKEL_03050

11. Fructose-bisphosphatase, EC 3.1.3.11
   H2O + 1,6-di-O-phosphonato-beta-D-fructofuranose -> Phosphate + D-fructose-6-phosphate  (cytosol)
   Genes: KMAKEL_03050

Genes: KMAKEL_03050, KMAKEL_15715, KMAKEL_15705, KMAKEL_03410, KMAKEL_15710, KMAKEL_12820

Subsystem: Calvin-Benson-Bassham cycle